One subsystem of 1383068.3 (emmamglass/Bacterial_Pathogens_GENRE_Database), a genome-scale metabolic model of Campylobacter jejuni subsp. jejuni 00-2544: 7 reactions and 7 genes.
The model file names no subsystems; reactions are grouped by the subsystem or pathway that their identifiers have in BiGG, VMH, KEGG or MetaCyc, so a group may be only a fragment of its pathway.
The model names genes by KEGG entries, such as cje:Cj0307. These are probably homologs, not this organism's own genes.

1. 6-Carboxyhexanoyl-Coa:L-Alanine C-Carboxyhexanoyltransferase (Decarboxylating), EC 2.3.1.47
   L-Alanine + Pimeloyl-CoA + H+ ⇌ 8-Amino-7-oxononanoate + CoA + CO2  (cytosol)
   Genes: cje:Cj0306c

2. 7,8-diaminonanoate transaminase, EC 2.6.1.62
   S-Adenosyl-L-methionine + 8-Amino-7-oxononanoate ⇌ 7-8-Diaminononanoate + S-Adenosyl-4-methylthio-2-oxobutanoate  (cytosol)
   Genes: cje:Cj0307

3. 7,8-Diaminononanoate:carbon-dioxide cyclo-ligase, EC 6.3.3.3
   ATP + CO2 + 7-8-Diaminononanoate → Dethiobiotin + ADP + Phosphate + 3 H+  (cytosol)
   Genes: cje:Cj0308c

4. Biotin:CoA ligase (AMP-forming), EC 6.2.1.11, 6.3.4.10, 6.3.4.11
   BIOT + ATP → Biotinyl-5-AMP + PPi  (cytosol)
   Genes: cje:Cj0099

5. Biotinyl-5'-AMP:apo-[carboxylase] ligase (AMP-forming), EC 6.3.4.10, 6.3.4.11, 6.3.4.15
   Apo-[carboxylase] + Biotinyl-5-AMP ⇌ AMP + 2 H+ + Holo-[carboxylase]  (cytosol)
   Genes: cje:Cj0099

6. S-Adenosyl-L-Methionine:Malonyl-Coa O-Methyltransferase, EC 2.1.1.197
   S-Adenosyl-L-methionine + Malonyl-CoA ⇌ Malonyl-CoA methyl ester + S-Adenosyl-homocysteine  (cytosol)
   Genes: kpul:GXN76_01950 or cje:Cj0304c

7. Pimelyl-[Acyl-Carrier Protein] Methyl Ester Hydrolase, EC 3.1.1.85
   O-[S-(6-methoxycarbonylhexanoyl)pantetheine-4'-phosphoryl]-L-serine(1-) residue + H2O ⇌ 7-Hydroxy-7-oxoheptanoyl-[acyl-carrier protein] + Methanol  (cytosol)
   Genes: cje:Cj0305c

Subsystem: Biotin metabolism